One subsystem of Lactobacillus plantarum strain 43-3 (Tjmoutinho/Lactobacillus), a genome-scale metabolic model of Lactiplantibacillus plantarum: 3 reactions and 9 genes.
The model file names no subsystems; reactions are grouped by the subsystem or pathway that their identifiers have in BiGG, VMH, KEGG or MetaCyc, so a group may be only a fragment of its pathway.

1. ATP:glycerol 3-phosphotransferase, EC 2.7.1.30
   ATP + Glycerol <-> ADP + H+ + Glycerol-3-phosphate  (cytosol)
   Genes: 1590_._191_._peg_._3301 or 1590_._191_._peg_._3387 or 1590_._191_._peg_._638

2. Glycerol:NAD+ oxidoreductase, EC 1.1.1.-, 1.1.1.1, 1.1.1.21
   NAD + Glycerol <-> NADH + H+ + D-Glyceraldehyde  (cytosol)
   Genes: 1590_._191_._peg_._1364 or 1590_._191_._peg_._1604 or 1590_._191_._peg_._257 or 1590_._191_._peg_._674 or 1590_._191_._peg_._857

3. D-Glyceraldehyde:NAD+ oxidoreductase, EC 1.2.1.3
   H2O + NAD + D-Glyceraldehyde -> NADH + 2 H+ + Glycerate  (cytosol)
   Genes: 1590_._191_._peg_._178

Subsystem: Glycerolipid metabolism